One subsystem of KBase model GCF_000225465.1, a genome-scale metabolic model of Buchnera aphidicola str. Ua (Uroleucon ambrosiae): 9 reactions and 4 genes.
The model file names no subsystems; reactions are grouped by the subsystem or pathway that their identifiers have in BiGG, VMH, KEGG or MetaCyc, so a group may be only a fragment of its pathway.

reaction | equation | compartment | EC | gene rule | PMID
acetyl-CoA:L-serine O-acetyltransferase | Acetyl-CoA + L-Serine => CoA + O-Acetyl-L-serine | cytosol | 2.3.1.30 | BUAMB_RS00255 | -
O3-acetyl-L-serine:hydrogen-sulfide 2-amino-2-carboxyethyltransferase | H2S + O-Acetyl-L-serine => Acetate + L-Cysteine | cytosol | 2.5.1.47, 2.5.1.65 | BUAMB_RS00315 | -
Methylthioadenosine methylthioribohydrolase | H2O + 5-Methylthioadenosine <=> Adenine + 5-Methylthio-D-ribose | cytosol | 3.2.2.16, 3.2.2.9 | BUAMB_RS00970 | -
S-Adenosyl-L-homocysteine homocysteinylribohydrolase | H2O + S-Adenosyl-homocysteine <=> Adenine + S-Ribosylhomocysteine | cytosol | 3.2.2.9 | BUAMB_RS00970 | -
Acetyl-CoA:L-homoserine O-acetyltransferase | Acetyl-CoA + L-Homoserine => CoA + O-Acetyl-L-homoserine | cytosol | 2.3.1.31 | - | -
O-acetyl-L-homoserine:hydrogen sulfide S-(3-amino-3-carboxypropyl)transferase | H2S + O-Acetyl-L-homoserine => Acetate + Homocysteine | cytosol | 2.5.1.49, 4.2.99.10 | - | -
5-Methyltetrahydropteroyltri-L-glutamate:L-homocysteine S-methyltransferase | Homocysteine + 5-Methyltetrahydropteroyltri-L-glutamate <=> L-Methionine + Tetrahydropteroyltri-L-glutamate | cytosol | 2.1.1.14 | BUAMB_RS00145 | -
ATP:L-methionine S-adenosyltransferase | H2O + ATP + L-Methionine => Phosphate + PPi + S-Adenosyl-L-methionine + H+ | cytosol | 2.5.1.6 | - | -
5-Methyltetrahydrofolate:L-homocysteine S-methyltransferase | Homocysteine + 5-Methyltetrahydrofolate => L-Methionine + Tetrahydrofolate | cytosol | 2.1.1.13 | - | -

Genes: BUAMB_RS00255, BUAMB_RS00970, BUAMB_RS00315, BUAMB_RS00145

Subsystem: Cysteine and methionine metabolism